A KEGG organism pathway
Organism: Mycobacterium kubicae (Prokaryotes > Bacteria > Actinomycetota > Mycobacterium) (part 3 of 3)
Derived from the reference map by orthology, which does not show that the pathway is active here.

Further reactions:
- N-Acetyl-L-glutamate 5-semialdehyde <=> N-Acetyl-L-glutamate 5-phosphate. N-Acetyl-L-glutamate 5-semialdehyde + Orthophosphate + NADP+ <=> N-Acetyl-L-glutamate 5-phosphate + NADPH + H+ (R03443, EC 1.2.1.38). Catalysed by N-acetyl-gamma-glutamyl-phosphate reductase: I2456_12240.
- S-Adenosylmethioninamine + Putrescine <=> Spermidine. S-Adenosylmethioninamine + Putrescine <=> 5'-Methylthioadenosine + Spermidine (R01920, EC 2.5.1.16). Catalysed by spermidine synthase: I2456_27490.
- sn-Glycerol 3-phosphate <=> Glycerone phosphate. sn-Glycerol 3-phosphate + NAD+ <=> Glycerone phosphate + NADH + H+ (R00842, EC 1.1.1.94). Catalysed by glycerol-3-phosphate dehydrogenase (NAD(P)+): I2456_04735, I2456_08820.
- sn-Glycerol 3-phosphate <=> Glycerone phosphate. sn-Glycerol 3-phosphate + NADP+ <=> Glycerone phosphate + NADPH + H+ (R00844, EC 1.1.1.94). Catalysed by glycerol-3-phosphate dehydrogenase (NAD(P)+): I2456_04735, I2456_08820.
- sn-Glycerol 3-phosphate <=> Glycerone phosphate. sn-Glycerol 3-phosphate + FAD <=> Glycerone phosphate + FADH2 (R00848, EC 1.1.5.3). Catalysed by glycerol-3-phosphate dehydrogenase: I2456_06255, I2456_16070.
- sn-Glycerol 3-phosphate <=> 1-Acyl-sn-glycerol 3-phosphate. sn-Glycerol 3-phosphate + Acyl-CoA <=> 1-Acyl-sn-glycerol 3-phosphate + CoA (R00851, EC 2.3.1.15). Catalysed by glycerol-3-phosphate O-acyltransferase: I2456_11740, I2456_18400.
- D-Ribulose 5-phosphate <=> D-Xylulose 5-phosphate (R01529, EC 5.1.3.1). Catalysed by ribulose-phosphate 3-epimerase: rpe (I2456_10855).
- 2-Polyprenyl-6-methoxy-1,4-benzoquinone <=> 2-Polyprenyl-3-methyl-6-methoxy-1,4-benzoquinone. 2-Polyprenyl-6-methoxy-1,4-benzoquinone + S-Adenosyl-L-methionine <=> 2-Polyprenyl-3-methyl-6-methoxy-1,4-benzoquinone + S-Adenosyl-L-homocysteine (R08774). Catalysed by demethylmenaquinone methyltransferase / 2-methoxy-6-polyprenyl-1,4-benzoquinol methylase: I2456_04640.
- D-Fructose 6-phosphate <=> D-Fructose 1,6-bisphosphate. ATP + D-Fructose 6-phosphate <=> ADP + D-Fructose 1,6-bisphosphate (R00756, EC 2.7.1.11). Catalysed by ATP-dependent phosphofructokinase / diphosphate-dependent phosphofructokinase: I2456_08685.
- D-Fructose 1,6-bisphosphate <=> Glycerone phosphate + D-Glyceraldehyde 3-phosphate (R01068, EC 4.1.2.13). Catalysed by fructose-bisphosphate aldolase, class I: I2456_01385; fructose-bisphosphate aldolase, class II: fbaA (I2456_03510).
- D-Glyceraldehyde 3-phosphate <=> Glycerone phosphate (R01015, EC 5.3.1.1). Catalysed by triosephosphate isomerase (TIM): I2456_11045.
- D-Glyceraldehyde 3-phosphate <=> 3-Phospho-D-glyceroyl phosphate. D-Glyceraldehyde 3-phosphate + Orthophosphate + NAD+ <=> 3-Phospho-D-glyceroyl phosphate + NADH + H+ (R01061, EC 1.2.1.12). Catalysed by glyceraldehyde 3-phosphate dehydrogenase (phosphorylating): gap (I2456_11035).
- D-Glyceraldehyde 3-phosphate + D-Fructose 6-phosphate <=> D-Erythrose 4-phosphate + D-Xylulose 5-phosphate. D-Fructose 6-phosphate + D-Glyceraldehyde 3-phosphate <=> D-Erythrose 4-phosphate + D-Xylulose 5-phosphate (R01067, EC 2.2.1.1). Catalysed by transketolase: I2456_11125.
- D-Glyceraldehyde 3-phosphate + Sedoheptulose 7-phosphate <=> D-Xylulose 5-phosphate + D-Ribose 5-phosphate. Sedoheptulose 7-phosphate + D-Glyceraldehyde 3-phosphate <=> D-Ribose 5-phosphate + D-Xylulose 5-phosphate (R01641, EC 2.2.1.1). Catalysed by transketolase: I2456_11125.
- D-Ribose 5-phosphate <=> 5-Phospho-alpha-D-ribose 1-diphosphate. ATP + D-Ribose 5-phosphate <=> AMP + 5-Phospho-alpha-D-ribose 1-diphosphate (R01049, EC 2.7.6.1). Catalysed by ribose-phosphate pyrophosphokinase: I2456_21175.
- D-Ribose 5-phosphate <=> D-Ribulose 5-phosphate (R01056, EC 5.3.1.6). Catalysed by ribose 5-phosphate isomerase B: I2456_18325.
- D-Glyceraldehyde 3-phosphate + Sedoheptulose 7-phosphate <=> D-Erythrose 4-phosphate + D-Fructose 6-phosphate. Sedoheptulose 7-phosphate + D-Glyceraldehyde 3-phosphate <=> D-Erythrose 4-phosphate + D-Fructose 6-phosphate (R08575, EC 2.2.1.2). Catalysed by transaldolase: tal (I2456_11120).
- D-Fructose 6-phosphate <=> D-Fructose 1,6-bisphosphate. D-Fructose 1,6-bisphosphate + H2O <=> D-Fructose 6-phosphate + Orthophosphate (R00762, EC 3.1.3.11). Catalysed by fructose-1,6-bisphosphatase II: glpX (I2456_20645).
- D-Fructose 6-phosphate <=> D-Fructose 1,6-bisphosphate. Diphosphate + D-Fructose 6-phosphate <=> Orthophosphate + D-Fructose 1,6-bisphosphate (R00764, EC 2.7.1.90). Catalysed by ATP-dependent phosphofructokinase / diphosphate-dependent phosphofructokinase: I2456_08685.
- 2-Oxoadipate <=> Glutaryl-CoA. 2-Oxoadipate + CoA + NAD+ <=> Glutaryl-CoA + CO2 + NADH + H+ (R01933, EC 1.2.1.-). Catalysed by dihydrolipoyl dehydrogenase: lpdA.
- Glutaryl-CoA <=> Crotonoyl-CoA. Glutaryl-CoA + Electron-transferring flavoprotein <=> Crotonoyl-CoA + Reduced electron-transferring flavoprotein + CO2 (R02488, EC 1.3.8.6). Catalysed by glutaryl-CoA dehydrogenase: I2456_03625.
- Indole <=> L-Tryptophan. L-Serine + Indole <=> L-Tryptophan + H2O (R00674, EC 4.2.1.20). Catalysed by tryptophan synthase alpha chain: I2456_11970; tryptophan synthase beta chain: trpB.
- L-Arginine <=> L-Citrulline. L-Arginine + H2O <=> L-Citrulline + Ammonia (R00552, EC 3.5.3.6). Catalysed by arginine deiminase: arcA (I2456_21395).
- L-Arginine <=> Agmatine. L-Arginine <=> Agmatine + CO2 (R00566, EC 4.1.1.19). Catalysed by arginine decarboxylase: I2456_14735.
- Propanoyl-CoA <=> (S)-Methylmalonyl-CoA. ATP + Propanoyl-CoA + HCO3- <=> ADP + Orthophosphate + (S)-Methylmalonyl-CoA (R01859, EC 6.4.1.3). Catalysed by acetyl-CoA/propionyl-CoA/long-chain acyl-CoA carboxylase, biotin carboxylase, biotin carboxyl carrier protein: I2456_06325; acetyl-CoA/propionyl-CoA carboxylase carboxyl transferase subunit: I2456_16065; propionyl-CoA/long-chain acyl-CoA carboxylase carboxyl transferase subunit: I2456_06355; acyl-CoA carboxylase epsilon subunit: I2456_06350.
- Prephenate <=> 3-(4-Hydroxyphenyl)pyruvate. Prephenate + NAD+ <=> 3-(4-Hydroxyphenyl)pyruvate + CO2 + NADH + H+ (R01728, EC 1.3.1.12). Catalysed by prephenate dehydrogenase: I2456_27015.
- Isocitrate <=> Oxalosuccinate. Isocitrate + NADP+ <=> Oxalosuccinate + NADPH + H+ (R01899, EC 1.1.1.42). Catalysed by isocitrate dehydrogenase: I2456_01270.
- Oxalosuccinate <=> 2-Oxoglutarate. Oxalosuccinate <=> 2-Oxoglutarate + CO2 (R00268, EC 1.1.1.42). Catalysed by isocitrate dehydrogenase: I2456_01270.
- (S)-Malate <=> Oxaloacetate. (S)-Malate + Quinone <=> Oxaloacetate + Hydroquinone (R00361, EC 1.1.5.4). Catalysed by malate dehydrogenase (quinone): mqo (I2456_09350).
- (S)-Malate <=> Fumarate. (S)-Malate <=> Fumarate + H2O (R01082, EC 4.2.1.2). Catalysed by fumarate hydratase, class II: I2456_20650.
- D-Glucose 1-phosphate <=> alpha-D-Glucose 6-phosphate (R00959, EC 5.4.2.2). Catalysed by phosphoglucomutase: I2456_07950.
- alpha-D-Glucose 6-phosphate <=> beta-D-Glucose 6-phosphate (R02739, EC 5.3.1.9). Catalysed by glucose-6-phosphate isomerase: pgi (I2456_21735).
- beta-D-Glucose 6-phosphate <=> D-Glucono-1,5-lactone 6-phosphate. beta-D-Glucose 6-phosphate + NADP+ <=> D-Glucono-1,5-lactone 6-phosphate + NADPH + H+ (R02736, EC 1.1.1.363, 1.1.1.49). Catalysed by glucose-6-phosphate 1-dehydrogenase: I2456_11115, zwf (I2456_14380), I2456_20530.
- D-Glucono-1,5-lactone 6-phosphate <=> 6-Phospho-D-gluconate. D-Glucono-1,5-lactone 6-phosphate + H2O <=> 6-Phospho-D-gluconate (R02035, EC 3.1.1.31). Catalysed by 6-phosphogluconolactonase: pgl (I2456_11105).
- 6-Phospho-D-gluconate <=> D-Ribulose 5-phosphate. 6-Phospho-D-gluconate + NADP+ <=> D-Ribulose 5-phosphate + CO2 + NADPH + H+ (R01528, EC 1.1.1.44). Catalysed by 6-phosphogluconate dehydrogenase: gndA (I2456_13440), gnd (I2456_20525).
- 6-Phospho-D-gluconate <=> D-Ribulose 5-phosphate. 6-Phospho-D-gluconate + NAD+ <=> D-Ribulose 5-phosphate + CO2 + NADH + H+ (R10221, EC 1.1.1.343). Catalysed by 6-phosphogluconate dehydrogenase: gndA, gnd.
- beta-D-Glucose 6-phosphate <=> D-Glucono-1,5-lactone 6-phosphate. beta-D-Glucose 6-phosphate + NAD+ <=> D-Glucono-1,5-lactone 6-phosphate + NADH + H+ (R10907, EC 1.1.1.363). Catalysed by glucose-6-phosphate 1-dehydrogenase: I2456_11115, zwf, I2456_20530.
- alpha-D-Glucose 6-phosphate <=> beta-D-Fructose 6-phosphate (R02740, EC 5.3.1.9). Catalysed by glucose-6-phosphate isomerase: pgi.
- alpha-D-Glucose 6-phosphate <=> D-Fructose 6-phosphate (R13199, EC 5.3.1.9). Catalysed by glucose-6-phosphate isomerase: pgi.
- D-Glucose 1-phosphate <=> D-Glucose 6-phosphate (R08639, EC 5.4.2.2). Catalysed by phosphoglucomutase: I2456_07950.
- D-Glucose 6-phosphate <=> D-Glucose. ATP + D-Glucose <=> ADP + D-Glucose 6-phosphate (R00299, EC 2.7.1.2). Catalysed by glucokinase: I2456_05015.
- D-Gluconic acid <=> 6-Phospho-D-gluconate. ATP + D-Gluconic acid <=> ADP + 6-Phospho-D-gluconate (R01737, EC 2.7.1.12). Catalysed by gluconokinase: I2456_14845.
- D-Glucose 6-phosphate <=> D-Fructose 6-phosphate (R00771, EC 5.3.1.9). Catalysed by glucose-6-phosphate isomerase: pgi.
- D-Glucose 6-phosphate <=> 1D-myo-Inositol 3-phosphate (R07324, EC 5.5.1.4). Catalysed by myo-inositol-1-phosphate synthase: I2456_00400.
- 1D-myo-Inositol 3-phosphate <=> myo-Inositol. 1D-myo-Inositol 3-phosphate + H2O <=> myo-Inositol + Orthophosphate (R01187, EC 3.1.3.25). Catalysed by myo-inositol-1(or 4)-monophosphatase: I2456_09930, I2456_11915, I2456_26750.
- Starch <=> D-Glucose 1-phosphate. Starch + Orthophosphate <=> Amylose + D-Glucose 1-phosphate (R02111, EC 2.4.1.1). Catalysed by glycogen phosphorylase: I2456_08110, glgP (I2456_19255); 4-alpha-glucanotransferase: malQ (I2456_01110).
- Starch <=> Maltose + Dextrin. Starch <=> Dextrin + Maltose (R02112, EC 3.2.1.1, 3.2.1.133). Catalysed by cyclomaltodextrinase / maltogenic alpha-amylase / neopullulanase: I2456_13590; maltose alpha-D-glucosyltransferase / alpha-amylase: treS (I2456_01835).
- Maltodextrin <=> Maltose. Maltodextrin + H2O <=> Maltose (R11262, EC 3.2.1.1, 3.2.1.133). Catalysed by cyclomaltodextrinase / maltogenic alpha-amylase / neopullulanase: I2456_13590; maltose alpha-D-glucosyltransferase / alpha-amylase: treS.
- alpha,alpha-Trehalose <=> D-Glucose. alpha,alpha-Trehalose + H2O <=> 2 D-Glucose (R00010, EC 3.2.1.28). Catalysed by alpha,alpha-trehalase: I2456_17930.
- L-Homoserine <=> O-Succinyl-L-homoserine. Succinyl-CoA + L-Homoserine <=> CoA + O-Succinyl-L-homoserine (R01777, EC 2.3.1.46). Catalysed by homoserine O-acetyltransferase/O-succinyltransferase: I2456_06030.
- O-Succinyl-L-homoserine <=> Succinate + L-Cystathionine. O-Succinyl-L-homoserine + L-Cysteine <=> L-Cystathionine + Succinate (R03260, EC 2.5.1.48). Catalysed by cystathionine gamma-synthase: I2456_20745.
- Succinate <=> Succinyl-CoA. ATP + Succinate + CoA <=> ADP + Orthophosphate + Succinyl-CoA (R00405, EC 6.2.1.5). Catalysed by succinyl-CoA synthetase alpha subunit: sucD (I2456_21705); succinyl-CoA synthetase beta subunit: sucC (I2456_21710).
- Succinate <=> Fumarate. Quinone + Succinate <=> Hydroquinone + Fumarate (R02164, EC 1.3.5.1). Catalysed by succinate dehydrogenase flavoprotein subunit: I2456_02890, I2456_06140; succinate dehydrogenase iron-sulfur subunit: I2456_02885, I2456_06135; succinate dehydrogenase cytochrome b subunit: sdhC (I2456_06150); succinate dehydrogenase membrane anchor subunit: I2456_06145.
- L-Threonine <=> 2-Oxobutanoate. L-Threonine <=> 2-Oxobutanoate + Ammonia (R00996, EC 4.3.1.19). Catalysed by threonine dehydratase: ilvA.
- gamma-Carotene <=> Chlorobactene. gamma-Carotene + 2 Acceptor <=> Chlorobactene + 2 Reduced acceptor (R07541, EC 1.3.99.39). Catalysed by carotenoid phi-ring synthase / carotenoid chi-ring synthase: I2456_08470.
- beta-Citronellol <=> (R)-(+)-Citronellal. beta-Citronellol + NAD+ <=> (R)-(+)-Citronellal + NADH + H+ (R10125, EC 1.1.1.-). Catalysed by citronellol/citronellal dehydrogenase: I2456_06790, I2456_22550.
- Penicillin <=> Penicilloic acid. Penicillin + H2O <=> Penicilloic acid (R06363, EC 3.5.2.6). Catalysed by beta-lactamase class A: bla (I2456_09525).
- Fe-coproporphyrin III <=> Coproporphyrin III. Fe-coproporphyrin III + 2 H+ <=> Coproporphyrin III + Fe2+ (R11329, EC 4.99.1.9). Catalysed by protoporphyrin/coproporphyrin ferrochelatase: I2456_11310.
- Aminofructose 6-phosphate <=> Iminoerythrose 4-phosphate. Aminofructose 6-phosphate + D-Ribose 5-phosphate <=> Iminoerythrose 4-phosphate + Sedoheptulose 7-phosphate (R06590, EC 2.2.1.1). Catalysed by transketolase: I2456_11125.
- AMP <=> ADP. ATP + AMP <=> 2 ADP (R00127, EC 2.7.4.3). Catalysed by adenylate kinase: I2456_05480.
- IMP <=> 1-(5'-Phosphoribosyl)-5-formamido-4-imidazolecarboxamide. IMP + H2O <=> 1-(5'-Phosphoribosyl)-5-formamido-4-imidazolecarboxamide (R01127, EC 3.5.4.10). Catalysed by phosphoribosylaminoimidazolecarboxamide formyltransferase / IMP cyclohydrolase: purH (I2456_21675).
- IMP <=> Xanthosine 5'-phosphate. IMP + NAD+ + H2O <=> Xanthosine 5'-phosphate + NADH + H+ (R01130, EC 1.1.1.205). Catalysed by IMP dehydrogenase: guaB (I2456_05805), I2456_05810.
- Xanthosine 5'-phosphate <=> Xanthine. Xanthosine 5'-phosphate + Diphosphate <=> Xanthine + 5-Phospho-alpha-D-ribose 1-diphosphate (R02142, EC 2.4.2.8). Catalysed by hypoxanthine phosphoribosyltransferase: hpt (I2456_25975).
- Xanthosine <=> Xanthine. Xanthosine + H2O <=> Xanthine + D-Ribose (R02143, EC 3.2.2.1). Catalysed by purine nucleosidase: I2456_05875.
- Xanthosine <=> Xanthine. Xanthosine + Orthophosphate <=> Xanthine + alpha-D-Ribose 1-phosphate (R02297, EC 2.4.2.1). Catalysed by purine-nucleoside phosphorylase: I2456_06225.
- L-Asparagine <=> L-Aspartate. L-Asparagine + H2O <=> L-Aspartate + Ammonia (R00485, EC 3.5.1.1). Catalysed by L-asparaginase: I2456_11595.
- Sulfate <=> Adenylyl sulfate. ATP + Sulfate <=> Diphosphate + Adenylyl sulfate (R00529, EC 2.7.7.4). Catalysed by bifunctional enzyme CysN/CysC: cysC (I2456_19550), cysC (I2456_20080); sulfate adenylyltransferase subunit 2: cysD (I2456_19555), cysD (I2456_20075).
- L-Asparagine <=> L-Aspartate. ATP + L-Aspartate + L-Glutamine + H2O <=> AMP + Diphosphate + L-Asparagine + L-Glutamate (R00578, EC 6.3.5.4). Catalysed by asparagine synthase (glutamine-hydrolysing): I2456_05685, asnB (I2456_07130), asnB (I2456_15655).
- Ethanol <=> Acetaldehyde. Ethanol + NADP+ <=> Acetaldehyde + NADPH + H+ (R00746, EC 1.1.1.2). Catalysed by alcohol/geraniol dehydrogenase (NADP+): I2456_07315, I2456_16485; alcohol dehydrogenase (NADP+): I2456_08350.
- Ethanol <=> Acetaldehyde. Ethanol + NAD+ <=> Acetaldehyde + NADH + H+ (R00754, EC 1.1.1.1). Catalysed by alcohol dehydrogenase: I2456_23770; S-(hydroxymethyl)glutathione dehydrogenase / alcohol dehydrogenase: I2456_25140; alcohol dehydrogenase, propanol-preferring: I2456_13500.
- 5-Phosphoribosylamine <=> 5-Phospho-alpha-D-ribose 1-diphosphate. 5-Phosphoribosylamine + Diphosphate + L-Glutamate <=> L-Glutamine + 5-Phospho-alpha-D-ribose 1-diphosphate + H2O (R01072, EC 2.4.2.14). Catalysed by amidophosphoribosyltransferase: I2456_24845.
- L-Leucine <=> 4-Methyl-2-oxopentanoate. L-Leucine + 2-Oxoglutarate <=> 4-Methyl-2-oxopentanoate + L-Glutamate (R01090, EC 2.6.1.42). Catalysed by branched-chain amino acid aminotransferase: I2456_15700.
- Butanoyl-CoA <=> Crotonoyl-CoA. Butanoyl-CoA + FAD <=> FADH2 + Crotonoyl-CoA (R01175, EC 1.3.3.6, 1.3.8.7). Catalysed by acyl-CoA oxidase: I2456_16920; acyl-CoA dehydrogenase: I2456_00240, I2456_01275, I2456_01880, I2456_02100, I2456_02770, I2456_07535, I2456_07625, I2456_21610, I2456_22560, I2456_22620, I2456_23440, I2456_24110, I2456_27070.
- alpha-D-Glucose <=> beta-D-Glucose (R01602, EC 5.1.3.3). Catalysed by aldose 1-epimerase: I2456_03435.
- beta-D-Glucose <=> beta-D-Glucose 6-phosphate. ATP + beta-D-Glucose <=> ADP + beta-D-Glucose 6-phosphate (R01600, EC 2.7.1.2). Catalysed by glucokinase: I2456_05015.
- beta-D-Glucose <=> beta-D-Glucose 6-phosphate. Polyphosphate + beta-D-Glucose <=> Polyphosphate + beta-D-Glucose 6-phosphate (R02187, EC 2.7.1.63). Catalysed by polyphosphate glucokinase: I2456_09925.
- Apo-[acyl-carrier protein] <=> Acyl-carrier protein. CoA + Apo-[acyl-carrier protein] <=> Adenosine 3',5'-bisphosphate + Acyl-carrier protein (R01625, EC 2.7.8.7). Catalysed by holo-[acyl-carrier protein] synthase: I2456_18635.
- alpha-D-Glucose <=> alpha-D-Glucose 6-phosphate. ATP + alpha-D-Glucose <=> ADP + alpha-D-Glucose 6-phosphate (R01786, EC 2.7.1.2). Catalysed by glucokinase: I2456_05015.
- (S)-3-Hydroxybutanoyl-CoA <=> Acetoacetyl-CoA. (S)-3-Hydroxybutanoyl-CoA + NAD+ <=> Acetoacetyl-CoA + NADH + H+ (R01975, EC 1.1.1.35). Catalysed by 3-hydroxyacyl-CoA dehydrogenase / enoyl-CoA hydratase / 3-hydroxybutyryl-CoA epimerase: I2456_22255.
- alpha-D-Glucose <=> alpha-D-Glucose 6-phosphate. Polyphosphate + alpha-D-Glucose <=> Polyphosphate + alpha-D-Glucose 6-phosphate (R02189, EC 2.7.1.63). Catalysed by polyphosphate glucokinase: I2456_09925.
- N-Acetylornithine <=> N-Acetyl-L-glutamate 5-semialdehyde. N-Acetylornithine + 2-Oxoglutarate <=> N-Acetyl-L-glutamate 5-semialdehyde + L-Glutamate (R02283, EC 2.6.1.11). Catalysed by acetylornithine/N-succinyldiaminopimelate aminotransferase: I2456_12255.
- Long-chain alcohol <=> Wax ester. Long-chain acyl-CoA + Long-chain alcohol <=> CoA + Wax ester (R13459, EC 2.3.1.75). Catalysed by wax synthase / diacylglycerol O-acyltransferase: I2456_02645, I2456_05905, I2456_06680, I2456_09105, I2456_10990, I2456_12670, I2456_12995, I2456_15820, I2456_18410, I2456_24980, I2456_26835.
- (S)-3-Hydroxybutanoyl-CoA <=> Crotonoyl-CoA. (S)-3-Hydroxybutanoyl-CoA <=> Crotonoyl-CoA + H2O (R03026, EC 4.2.1.150, 4.2.1.17). Catalysed by enoyl-CoA hydratase: I2456_08380, I2456_11240, I2456_18465, I2456_20785; short-chain-enoyl-CoA hydratase: I2456_14030; 3-hydroxyacyl-CoA dehydrogenase / enoyl-CoA hydratase / 3-hydroxybutyryl-CoA epimerase: I2456_22255.
- (S)-2-Methylbutanoyl-CoA <=> 2-Methylbut-2-enoyl-CoA. (S)-2-Methylbutanoyl-CoA + Acceptor <=> 2-Methylbut-2-enoyl-CoA + Reduced acceptor (R03172, EC 1.3.8.5, 1.3.8.7). Catalysed by acyl-CoA dehydrogenase: I2456_00240, I2456_01275, I2456_01880, I2456_02100, I2456_02770, I2456_07535, I2456_07625, I2456_21610, I2456_22560, I2456_22620, I2456_23440, I2456_24110, I2456_27070; short-chain 2-methylacyl-CoA dehydrogenase: I2456_18485.
- 5-Phosphoribosylamine <=> 5'-Phosphoribosylglycinamide. ATP + 5-Phosphoribosylamine + Glycine <=> ADP + Orthophosphate + 5'-Phosphoribosylglycinamide (R04144, EC 6.3.4.13). Catalysed by phosphoribosylamine---glycine ligase: purD (I2456_25075).
- 5'-Phosphoribosylglycinamide <=> 5'-Phosphoribosyl-N-formylglycinamide. 10-Formyltetrahydrofolate + 5'-Phosphoribosylglycinamide <=> Tetrahydrofolate + 5'-Phosphoribosyl-N-formylglycinamide (R04325, EC 2.1.2.2). Catalysed by phosphoribosylglycinamide formyltransferase 1: I2456_21680.
- 5'-Phosphoribosyl-N-formylglycinamide <=> 2-(Formamido)-N1-(5'-phosphoribosyl)acetamidine. ATP + 5'-Phosphoribosyl-N-formylglycinamide + L-Glutamine + H2O <=> ADP + Orthophosphate + 2-(Formamido)-N1-(5'-phosphoribosyl)acetamidine + L-Glutamate (R04463, EC 6.3.5.3). Catalysed by phosphoribosylformylglycinamidine synthase subunit PurS: purS (I2456_24990); phosphoribosylformylglycinamidine synthase subunit PurQ / glutaminase: purQ; phosphoribosylformylglycinamidine synthase subunit PurL: purL (I2456_24870).
- 2-(Formamido)-N1-(5'-phosphoribosyl)acetamidine <=> Aminoimidazole ribotide. ATP + 2-(Formamido)-N1-(5'-phosphoribosyl)acetamidine <=> ADP + Orthophosphate + Aminoimidazole ribotide (R04208, EC 6.3.3.1). Catalysed by phosphoribosylformylglycinamidine cyclo-ligase: I2456_24840.
- Aminoimidazole ribotide <=> 5-Carboxyamino-1-(5-phospho-D-ribosyl)imidazole. ATP + Aminoimidazole ribotide + HCO3- <=> ADP + Orthophosphate + 5-Carboxyamino-1-(5-phospho-D-ribosyl)imidazole (R07404, EC 6.3.4.18). Catalysed by 5-(carboxyamino)imidazole ribonucleotide synthase: I2456_06375.
- 5-Carboxyamino-1-(5-phospho-D-ribosyl)imidazole <=> 1-(5-Phospho-D-ribosyl)-5-amino-4-imidazolecarboxylate (R07405, EC 5.4.99.18). Catalysed by 5-(carboxyamino)imidazole ribonucleotide mutase: purE (I2456_06380).
- 1-(5-Phospho-D-ribosyl)-5-amino-4-imidazolecarboxylate <=> 1-(5'-Phosphoribosyl)-5-amino-4-(N-succinocarboxamide)-imidazole. ATP + 1-(5-Phospho-D-ribosyl)-5-amino-4-imidazolecarboxylate + L-Aspartate <=> ADP + Orthophosphate + 1-(5'-Phosphoribosyl)-5-amino-4-(N-succinocarboxamide)-imidazole (R04591, EC 6.3.2.6). Catalysed by phosphoribosylaminoimidazole-succinocarboxamide synthase: I2456_25025.
- 1-(5'-Phosphoribosyl)-5-amino-4-(N-succinocarboxamide)-imidazole <=> 1-(5'-Phosphoribosyl)-5-amino-4-imidazolecarboxamide. 1-(5'-Phosphoribosyl)-5-amino-4-(N-succinocarboxamide)-imidazole <=> Fumarate + 1-(5'-Phosphoribosyl)-5-amino-4-imidazolecarboxamide (R04559, EC 4.3.2.2). Catalysed by adenylosuccinate lyase: I2456_25045.
- 1-(5'-Phosphoribosyl)-5-amino-4-imidazolecarboxamide <=> 1-(5'-Phosphoribosyl)-5-formamido-4-imidazolecarboxamide. 10-Formyltetrahydrofolate + 1-(5'-Phosphoribosyl)-5-amino-4-imidazolecarboxamide <=> Tetrahydrofolate + 1-(5'-Phosphoribosyl)-5-formamido-4-imidazolecarboxamide (R04560, EC 2.1.2.3). Catalysed by phosphoribosylaminoimidazolecarboxamide formyltransferase / IMP cyclohydrolase: purH.
- 5'-Phosphoribosylglycinamide <=> 5'-Phosphoribosyl-N-formylglycinamide. Formate + ATP + 5'-Phosphoribosylglycinamide <=> ADP + Orthophosphate + 5'-Phosphoribosyl-N-formylglycinamide (R06974, EC 6.3.1.21). Catalysed by phosphoribosylglycinamide formyltransferase 2: purT (I2456_03550).
- (2S,3S)-3-Hydroxy-2-methylbutanoyl-CoA <=> 2-Methylacetoacetyl-CoA. (2S,3S)-3-Hydroxy-2-methylbutanoyl-CoA + NAD+ <=> 2-Methylacetoacetyl-CoA + NADH + H+ (R04203, EC 1.1.1.35). Catalysed by 3-hydroxyacyl-CoA dehydrogenase / enoyl-CoA hydratase / 3-hydroxybutyryl-CoA epimerase: I2456_22255.
- (2S,3S)-3-Hydroxy-2-methylbutanoyl-CoA <=> 2-Methylbut-2-enoyl-CoA. (2S,3S)-3-Hydroxy-2-methylbutanoyl-CoA <=> 2-Methylbut-2-enoyl-CoA + H2O (R04204, EC 4.2.1.17). Catalysed by enoyl-CoA hydratase: I2456_08380, I2456_11240, I2456_18465, I2456_20785; 3-hydroxyacyl-CoA dehydrogenase / enoyl-CoA hydratase / 3-hydroxybutyryl-CoA epimerase: I2456_22255.
- 2-Octaprenyl-6-methoxy-1,4-benzoquinone <=> 2-Octaprenyl-3-methyl-6-methoxy-1,4-benzoquinone. 2-Octaprenyl-6-methoxy-1,4-benzoquinone + S-Adenosyl-L-methionine <=> 2-Octaprenyl-3-methyl-6-methoxy-1,4-benzoquinone + S-Adenosyl-L-homocysteine (R04990). Catalysed by demethylmenaquinone methyltransferase / 2-methoxy-6-polyprenyl-1,4-benzoquinol methylase: I2456_04640.
- 1,7-Dimethylxanthine <=> 5-Acetylamino-6-formylamino-3-methyluracil (R07940, EC 2.3.1.5). Catalysed by arylamine N-acetyltransferase: I2456_25660.
- dTDP-6-deoxy-beta-L-talose <=> dTDP-L-rhamnose (R10279, EC 5.1.3.25). Catalysed by dTDP-L-rhamnose 4-epimerase: I2456_04490.
- Very-long-chain acyl-CoA <=> Very-long-chain alpha-carboxyacyl-CoA. ATP + Very-long-chain acyl-CoA + HCO3- <=> ADP + Orthophosphate + Very-long-chain alpha-carboxyacyl-CoA (R13256, EC 6.4.1.-). Catalysed by acetyl-CoA/propionyl-CoA/long-chain acyl-CoA carboxylase, biotin carboxylase, biotin carboxyl carrier protein: I2456_06325; long-chain acyl-CoA carboxylase carboxyl transferase subunit: I2456_27420; propionyl-CoA/long-chain acyl-CoA carboxylase carboxyl transferase subunit: I2456_06355; acyl-CoA carboxylase epsilon subunit: I2456_06350.
- Bilirubin <=> Biliverdin. Bilirubin + Oxidised coenzyme F420-(gamma-Glu)n <=> Biliverdin + Reduced coenzyme F420-(gamma-Glu)n (R12481, EC 1.3.98.-). Catalysed by F420H(2)-dependent biliverdin reductase: I2456_15095.
- Links Long-chain (3R)-3-hydroxyacyl-[acyl-carrier protein] and Long-chain trans-2-enoyl-[acyl-carrier protein]. Long-chain (3R)-3-hydroxyacyl-[acyl-carrier protein] <=> Long-chain trans-2-enoyl-[acyl-carrier protein] + H2O (R13260, EC 4.2.1.-). Catalysed by meromycolic acid (3R)-3-hydroxyacyl-[acyl-carrier protein] dehydratase HadA: hadA; meromycolic acid (3R)-3-hydroxyacyl-[acyl-carrier protein] dehydratase HadB: hadB.
- Links Very-long-chain (3R)-3-hydroxyacyl-[acyl-carrier protein] and Very-long-chain 3-oxoacyl-[acyl-carrier protein]. Very-long-chain (3R)-3-hydroxyacyl-[acyl-carrier protein] + NADP+ <=> Very-long-chain 3-oxoacyl-[acyl-carrier protein] + NADPH + H+ (R13263, EC 1.1.1.-). Catalysed by meromycolic acid 3-oxoacyl-[acyl-carrier protein] reductase: fabG.
- Links Very-long-chain (3R)-3-hydroxyacyl-[acyl-carrier protein] and Very-long-chain trans-2-enoyl-[acyl-carrier protein]. Very-long-chain (3R)-3-hydroxyacyl-[acyl-carrier protein] <=> Very-long-chain trans-2-enoyl-[acyl-carrier protein] + H2O (R13264, EC 4.2.1.-). Catalysed by meromycolic acid (3R)-3-hydroxyacyl-[acyl-carrier protein] dehydratase HadA: hadA; meromycolic acid (3R)-3-hydroxyacyl-[acyl-carrier protein] dehydratase HadB: hadB.
- Links Very-long-chain acyl-[acyl-carrier protein] and Very-long-chain trans-2-enoyl-[acyl-carrier protein]. Very-long-chain acyl-[acyl-carrier protein] + NAD+ <=> Very-long-chain trans-2-enoyl-[acyl-carrier protein] + NADH + H+ (R13265, EC 1.3.1.118). Catalysed by meromycolic acid enoyl-[acyl-carrier protein] reductase: fabI.
- Meromycolic acid <=> Meromycoloyl-[acp Pks13]. ATP + Meromycolic acid + Acyl-carrier protein <=> AMP + Diphosphate + Meromycoloyl-[acp Pks13] (R13274, EC 6.2.1.-). Catalysed by fatty acyl-AMP ligase FadD32: I2456_27430.
- Trehalose mycolic-beta-ketoester <=> Trehalose monomycolate. Trehalose monomycolate + NADP+ <=> Trehalose mycolic-beta-ketoester + NADPH + H+ (R13276). Catalysed by mycolic acid reductase: I2456_18530.
- Trehalose monomycolate <=> Trehalose dimycolate + alpha,alpha-Trehalose. 2 Trehalose monomycolate <=> alpha,alpha-Trehalose + Trehalose dimycolate (R13277, EC 2.3.1.122). Catalysed by diacylglycerol O-acyltransferase / trehalose O-mycolyltransferase / mycolyltransferase Ag85: I2456_01850, I2456_13710, I2456_17125, I2456_27445.
- Trehalose dimycolate <=> Mycolic acid. Trehalose dimycolate + H2O <=> Mycolic acid + Trehalose monomycolate (R13279). Catalysed by trehalose dimycolate hydrolase: I2456_05585.
- UDP-glucose <=> D-Glucose 1-phosphate. UTP + D-Glucose 1-phosphate <=> Diphosphate + UDP-glucose (R00289, EC 2.7.7.9). Catalysed by UTP--glucose-1-phosphate uridylyltransferase: I2456_21545.
- UDP-glucose <=> Amylose. UDP-glucose + Amylose <=> UDP + Amylose (R00292, EC 2.4.1.11). Catalysed by glycogen synthase: I2456_08540.
- D-Fructose <=> D-Fructose 6-phosphate. ATP + D-Fructose <=> ADP + D-Fructose 6-phosphate (R00760, EC 2.7.1.4). Catalysed by fructokinase: I2456_21800.
- Sucrose <=> D-Fructose. Sucrose + H2O <=> D-Fructose + D-Glucose (R00801, EC 3.2.1.20). Catalysed by alpha-glucosidase: I2456_18360.
- UDP-glucose <=> alpha,alpha'-Trehalose 6-phosphate. UDP-glucose + alpha-D-Glucose 6-phosphate <=> UDP + alpha,alpha'-Trehalose 6-phosphate (R02737, EC 2.4.1.15). Catalysed by trehalose 6-phosphate synthase: I2456_25285.
- alpha,alpha'-Trehalose 6-phosphate <=> alpha,alpha-Trehalose. alpha,alpha'-Trehalose 6-phosphate + H2O <=> alpha,alpha-Trehalose + Orthophosphate (R02778, EC 3.1.3.12). Catalysed by trehalose 6-phosphate phosphatase: otsB (I2456_05900).
- Prephytoene diphosphate <=> all-trans-Phytoene + Diphosphate (R07270, EC 2.5.1.32). Catalysed by 15-cis-phytoene synthase: I2456_08490.
- Enzyme N6-(dihydrolipoyl)lysine + NAD+ <=> Enzyme N6-(lipoyl)lysine + NADH + H+ (R07618, EC 1.8.1.4). Catalysed by dihydrolipoyl dehydrogenase: lpdA.
- Long-chain acyl-[acyl-carrier protein] + NAD+ <=> Long-chain trans-2-enoyl-[acyl-carrier protein] + NADH + H+ (R13261, EC 1.3.1.118). Catalysed by meromycolic acid enoyl-[acyl-carrier protein] reductase: fabI.

Other genes on the map:
- I2456_20490: pyruvate, phosphate dikinase [K01006; EC 2.7.9.1]
- I2456_19745: lysine N(6)-hydroxylase/L-ornithine N(5)-oxygenase family protein [K10531; EC 1.14.13.195, 1.14.13.196]
- I2456_04475: ketoacyl-ACP synthase III [K11608; EC 2.3.1.301]
- I2456_27425: acyltransferase domain-containing protein [K12437]

This pathway is Biosynthesis of secondary metabolites - Mycobacterium kubicae.
KEGG pathway mku01110

Modules complete in this genome:
- Valine/isoleucine biosynthesis, pyruvate => valine / 2-oxobutanoate => isoleucine (M00019)
- Cysteine biosynthesis, serine => cysteine (M00021)
- C10-C20 isoprenoid biosynthesis, bacteria (M00364)
- C10-C20 isoprenoid biosynthesis, archaea (M00365)
- Histidine biosynthesis, PRPP => histidine (M00026)
- Glyoxylate cycle (M00012)
- Pantothenate biosynthesis, valine/L-aspartate => pantothenate (M00119)
- Threonine biosynthesis, aspartate => homoserine => threonine (M00018)
- C5 isoprenoid biosynthesis, non-mevalonate pathway (M00096)
- Lycopene biosynthesis, geranylgeranyl-PP => lycopene (M00097)
- Leucine biosynthesis, 2-oxoisovalerate => 2-oxoisocaproate (M00432)
- Siroheme biosynthesis, glutamyl-tRNA => siroheme (M00846)
- dTDP-L-Rha biosynthesis, Glc-1P => dTDP-L-Rha (M00793)
- Ergothioneine biosynthesis, bacteria, histidine => ergothioneine (M01062)
